iJV803_M_album_BG8_GEM_R_full_version_updated (bgreen0202/Biol499): Limonene and pinene degradation
Organism: an organism or community that the file does not name
3 reactions and 2 genes.
The model file names no subsystems; reactions are grouped by the subsystem or pathway that their identifiers have in BiGG, VMH, KEGG or MetaCyc, so a group may be only a fragment of its pathway.

1. trans-2-Methyl-5-isopropylhexa-2,5-dienal dehydrogenase, EC 1.2.1.-
   H2O-e + NAD-c + trans-2-Methyl-5-isopropylhexa-2-5-dienal-c <-> 2 H-e + NADH-c + trans-2-Methyl-5-isopropylhexa-2-5-dienoic-acid-c  (cytosol)
   Genes: Malb_1963

2. cis-2-Methyl-5-isopropylhexa-2,5-dienal dehydrogenase, EC 1.2.1.-
   H2O-e + NAD-c + cis-2-Methyl-5-isopropylhexa-2-5-dienal-c <-> 2 H-e + NADH-c + cis-2-Methyl-5-isopropylhexa-2-5-dienoic-acid-c  (cytosol)
   Genes: Malb_1963

3. 3-Isopropylbut-3-enoyl-CoA thioesterase, EC 3.1.2.-
   H2O-e + 3-Isopropylbut-3-enoyl-CoA-c <-> 2 H-e + CoA-c + 3-Isopropylbut-3-enoic-acid-c  (cytosol)
   Genes: Malb_201